AGORA2 Staphylococcus aureus subsp aureus VCU006: Methionine and cysteine metabolism
Organism: Staphylococcus aureus subsp aureus VCU006
19 reactions and 22 genes.

1. Methyltransferase (5MTHCYST), EC 2.1.1.-
   5 Methyltetrahydropteroyltri L glutamate + S-Adenosyl-L-homocysteine + proton <-> S-Adenosyl-L-methionine + Tetrahydropteroyltri L glutamate  (cytosol)
   Genes: SEVCU006_RS08275

2. S-adenosylhomocysteine nucleosidase reversible (AHCYSNS_r), EC 3.2.2.9
   S-Adenosyl-L-homocysteine + Water <-> Adenine + S-Ribosyl-L-homocysteine  (cytosol)
   Genes: SEVCU006_RS10250 and SEVCU006_RS10250

3. S-ribosylhomocysteine cleavage enzyme (RHCCE), EC 4.4.1.21
   S-Ribosyl-L-homocysteine -> 4,5-dihydroxy-2,3-pentanedione + L-homocysteine  (cytosol)
   Genes: SEVCU006_RS03765

4. Cystathionine Beta-Synthase (CYSTS), EC 4.2.1.22
   L-homocysteine + L-serine -> L-cystathionine + Water  (cytosol)
   Genes: 904313.3.1030_8.peg or 904313.3.580_5.peg

5. Cystathionine G-Lyase (CYSTGL), EC 4.4.1.1
   L-cystathionine + Water -> 2-Oxobutanoate + L-cysteine + Ammonium  (cytosol)
   Genes: SEVCU006_RS08685

6. O-succinylhomoserine lyase (elimination), reversible (SHSL4r), EC 4.2.99.9
   Water + O-Succinyl-L-homoserine <-> 2-Oxobutanoate + proton + Ammonium + Succinate  (cytosol)
   Genes: SEVCU006_RS08290

7. O-succinylhomoserine lyase reversible (SHSL1r), EC 4.2.99.9
   L-cysteine + O-Succinyl-L-homoserine <-> L-cystathionine + proton + Succinate  (cytosol)
   Genes: SEVCU006_RS08290

8. cystathionine b-lyase (CYSTL), EC 4.4.1.8
   L-cystathionine + Water -> L-homocysteine + Ammonium + Pyruvate  (cytosol)
   Genes: 904313.3.950_18.peg

9. Methionine Synthase (METS), EC 2.1.1.13
   5-Methyltetrahydrofolate + L-homocysteine -> proton + L-methionine + 5,6,7,8-Tetrahydrofolate  (cytosol)

10. Methionine Adenosyltransferase (METAT), EC 2.5.1.6
   ATP + Water + L-methionine -> S-Adenosyl-L-methionine + hydrogenphosphate + Diphosphate  (cytosol)
   Genes: SEVCU006_RS08810

11. L-methionine-S-oxide reductase, reversible (METSOXR1r), EC 1.8.4.13, 1.8.4.14
   L-Methionine Sulfoxide + Reduced thioredoxin <-> Water + L-methionine + Oxidized thioredoxin  (cytosol)
   Genes: SEVCU006_RS16270 or SEVCU006_RS13625

12. cysteine synthase (Thiosulfate) (CYSS3r), EC 2.5.1.47
   O-Acetyl-L-serine + Reduced thioredoxin + thiosulfate(2-) <-> Acetate + L-cysteine + proton + Sulfite + Oxidized thioredoxin  (cytosol)
   Genes: SEVCU006_RS06360 or SEVCU006_RS06995

13. Cysteine Desulfhydrase (CYSDS), EC 4.4.1.1
   L-cysteine + Water -> Hydrogen sulfide + Ammonium + Pyruvate  (cytosol)
   Genes: SEVCU006_RS08685 or SEVCU006_RS08285

14. cysteine synthase (CYSS), EC 2.5.1.47
   O-Acetyl-L-serine + Hydrogen sulfide -> Acetate + L-cysteine + proton  (cytosol)
   Genes: 904313.3.1030_8.peg or 904313.3.580_5.peg

15. O-Acetyl-L-homoserine succinate-lyase (adding cysteine) (METB1), EC 2.5.1.48
   O-Acetyl-L-homoserine + L-cysteine -> Acetate + L-cystathionine + proton  (cytosol)
   Genes: 904313.3.951.peg

16. 5 methyltetrahydropteroyltriglutamate homocysteine S methyltransferase (MTHPTGHM), EC 2.1.1.14
   5 Methyltetrahydropteroyltri L glutamate + L-homocysteine -> L-methionine + Tetrahydropteroyltri L glutamate  (cytosol)
   Genes: 904313.3.948_18.peg

17. homoserine O-trans-acetylase (HSERTA), EC 2.3.1.31
   Acetyl-CoA + L-homoserine <-> O-Acetyl-L-homoserine + Coenzyme A  (cytosol)
   Genes: 904313.3.660.peg

18. Serine acetyltransferase (EC 2.3.1.30) (SERATi)
   Acetyl-CoA + L-serine -> O-Acetyl-L-serine + Coenzyme A  (cytosol)
   Genes: 904313.3.1953_3.peg or 904313.3.348_1.peg or 904313.3.349_1.peg

19. L-Serine Ammonia-Lyase Ec:4.3.1.17 (r0060)
   L-serine -> Ammonium + Pyruvate  (cytosol)
   Genes: SEVCU006_RS15580 and SEVCU006_RS15575